Ubiquinone and other terpenoid-quinone biosynthesis in Liquorilactobacillus satsumensis DSM 16230 = JCM 12392
Subsystem of Lactobacillus satsumensis DSM 16230 = JCM 12392 (Tjmoutinho/Lactobacillus), a genome-scale metabolic model of Liquorilactobacillus satsumensis DSM 16230 = JCM 12392. It holds 13 reactions and 12 genes.
The model file names no subsystems; reactions are grouped by the subsystem or pathway that their identifiers have in BiGG, VMH, KEGG or MetaCyc, so a group may be only a fragment of its pathway.

reaction | equation | compartment | EC | gene rule | PMID
L-Tyrosine:2-oxoglutarate aminotransferase | 2-Oxoglutarate + L-Tyrosine <-> L-Glutamate + p-hydroxyphenylpyruvate | cytosol | 2.6.1.1, 2.6.1.5, 2.6.1.57 | (1423801_._4_._peg_._1681 or 1423801_._4_._peg_._1817 or 1423801_._4_._peg_._1855 or 1423801_._4_._peg_._2197 or 1423801_._4_._peg_._989) or 1423801_._4_._peg_._893 | -
Chorismate hydroxymutase | Chorismate <-> Isochorismate | cytosol | 5.4.4.2, 5.4.99.6 | 1423801_._4_._peg_._1814 or 1423801_._4_._peg_._1814 or 1423801_._4_._peg_._1814 | -
2-succinyl-5-enolpyruvyl-6-hydroxy-3-cyclohexene-1-carboxylate synthase | 2-Oxoglutarate + H+ + Isochorismate -> CO2 + 2-Succinyl-5-enolpyruvyl-6-hydroxy-3-cyclohexene-1-carboxylate | cytosol | 2.2.1.9 | 1423801_._4_._peg_._1813 | -
2-succinyl-6-hydroxy-2,4-cyclohexadiene-1-carboxylate synthase | 2-Succinyl-5-enolpyruvyl-6-hydroxy-3-cyclohexene-1-carboxylate -> Pyruvate + SHCHC | cytosol | 4.2.99.20 | 1423801_._4_._peg_._1812 | -
(1R,6R)-6-hydroxy-2-succinylcyclohexa-2,4-diene-1-carboxylate hydrolyase (2-succinylbenzoate-forming) | SHCHC -> H2O + Succinylbenzoate | cytosol | 4.2.1.113 | 1423801_._4_._peg_._1811 | -
O-Succinylbenzoate:CoA ligase (AMP-forming) | ATP + CoA + Succinylbenzoate -> PPi + AMP + H+ + Succinylbenzoyl-CoA | cytosol | 6.2.1.26 | 1423801_._4_._peg_._2168 | -
4-(2-carboxyphenyl)-4-oxobutanoyl-CoA dehydratase (cyclizing) | H+ + Succinylbenzoyl-CoA -> H2O + 1,4-Dihydroxy-2-naphthoyl-CoA | cytosol | 4.1.3.36 | 1423801_._4_._peg_._2167 | -
rxn03397_c | S-Adenosyl-L-methionine + 2-Octaprenyl-6-methoxy-1,4-benzoquinone -> S-Adenosyl-homocysteine + H+ + 2-Octaprenyl-3-methyl-6-methoxy-1,4-benzoquinone | cytosol | 2.1.1.201 | - | -
2-Octaprenyl-3-methyl-6-methoxy-1,4-benzoquinone ,NADPH2:oxygen oxidoreductase | NADPH + O2 + H+ + 2-Octaprenyl-3-methyl-6-methoxy-1,4-benzoquinone -> H2O + NADP + 2-Octaprenyl-3-methyl-5-hydroxy-6-methoxy-1,4-benzoquinone | cytosol | 1.14.13.- | - | -
3-demethylubiquinone-9 3-o-methyltransferase | S-Adenosyl-L-methionine + 2-Octaprenyl-3-methyl-5-hydroxy-6-methoxy-1,4-benzoquinone -> S-Adenosyl-homocysteine + H+ + Ubiquinone-8 | cytosol | 2.1.1.64 | - | -
all-trans-octaprenyl-diphosphate:4-hydroxybenzoate 3-octaprenyltransferase | 4-Hydroxybenzoate + Farnesylfarnesylgeraniol -> PPi + H+ + 3-Octaprenyl-4-hydroxybenzoate | cytosol | 2.5.1.-, 2.5.1.39 | - | -
3-octaprenyl-4-hydroxybenzoate carboxy-lyase | H+ + 3-Octaprenyl-4-hydroxybenzoate -> CO2 + 2-Octaprenylphenol | cytosol | 4.1.1.- | - | -
S-adenosyl-L-methionine:3-(all-trans-octaprenyl)benzene-1,2-diol 2-O-methyltransferase | S-Adenosyl-L-methionine + 2-Octaprenyl-6-hydroxyphenol -> S-Adenosyl-homocysteine + H+ + 2-Octaprenyl-6-methoxyphenol | cytosol | 2.1.1.222 | - | -

Genes: 1423801_._4_._peg_._1812, 1423801_._4_._peg_._1681, 1423801_._4_._peg_._1817, 1423801_._4_._peg_._1855, 1423801_._4_._peg_._2197, 1423801_._4_._peg_._989, 1423801_._4_._peg_._893, 1423801_._4_._peg_._1813, 1423801_._4_._peg_._2167, 1423801_._4_._peg_._2168, 1423801_._4_._peg_._1814, 1423801_._4_._peg_._1811